core_model_RS (Subasree514/Flux_Simulations): L-histidine biosynthesis
Organism: an organism or community that the file does not name
10 reactions.

1. ATPPHOSPHORIBOSYLTRANS-RXN:NIL, EC 2.4.2.17
   ATP + PRPP => PHOSPHORIBOSYL-ATP + PPi  (plastid)

2. HISTPRATPHYD-RXN:Phosphoribosyl-ATP pyrophosphatase, EC 3.6.1.31
   PHOSPHORIBOSYL-ATP + H2O => PHOSPHORIBOSYL-AMP + PPi + H+  (plastid)

3. HISTCYCLOHYD-RXN:Phosphoribosyl-AMP cyclohydrolase, EC 3.5.4.19
   PHOSPHORIBOSYL-AMP + H2O => PHOSPHORIBOSYL-FORMIMINO-AICAR-P  (plastid)

4. PRIBFAICARPISOM-RXN:N-(5'-phospho-D-ribosylformimino)-5-amino-1-(5''-phosphoribosyl)-4- imidazole carboxamide isomerase, EC 5.3.1.16
   PHOSPHORIBOSYL-FORMIMINO-AICAR-P => PHOSPHORIBULOSYL-FORMIMINO-AICAR-P  (plastid)

5. GLUTAMIDOTRANS-RXN:NIL, EC 2.4.2.-
   L-Glutamine + PHOSPHORIBULOSYL-FORMIMINO-AICAR-P => AICAR + D-ERYTHRO-IMIDAZOLE-GLYCEROL-P + L-Glutamate + H+  (plastid)

6. IMIDPHOSDEHYD-RXN:Imidazoleglycerol-phosphate dehydratase, EC 4.2.1.19
   D-ERYTHRO-IMIDAZOLE-GLYCEROL-P => IMIDAZOLE-ACETOL-P + H2O  (plastid)

7. HISTAMINOTRANS-RXN:Histidinol-phosphate aminotransferase, EC 2.6.1.9
   L-Glutamate + IMIDAZOLE-ACETOL-P => 2-KETOGLUTARATE + L-HISTIDINOL-P  (plastid)

8. HISTIDPHOS-RXN:Histidinol-phosphatase, EC 3.1.3.15
   L-HISTIDINOL-P + H2O => L-Histidinol + Pi  (plastid)

9. HISTOLDEHYD-RXN:Histidinol dehydrogenase, EC 1.1.1.23
   L-Histidinol + NAD => L-Histidinal + NADH + H+  (plastid)

10. HISTALDEHYD-RXN:Histidinol dehydrogenase, EC 1.1.1.23
   L-Histidinal + NAD + H2O => L-Histidine + NADH + 2 H+  (plastid)